Tetracycline biosynthesis in Nitrosococcus watsoni (strain C-113)
Subsystem of Path2Models BMID000000141371, a genome-scale metabolic model of Nitrosococcus watsoni (strain C-113). It holds 1 reaction and 4 genes.
The model assigns no subsystems; reactions are grouped by the KEGG pathway of their KEGG reaction, so a group may be only a fragment of its pathway. Arrows are two-way because the pipeline did not curate directions.

1. Acetyl-CoA:carbon-dioxide ligase (ADP-forming) (MNXR358_i), EC 6.4.1.2
   H(+) + malonyl-CoA(5-) + ADP + phosphate <-> acetyl-CoA(4-) + ATP + bicarbonate  (intracellular)
   Genes: Nwat_1979 or Nwat_1980 or Nwat_2009 or Nwat_2259

Genes: Nwat_1979, Nwat_1980, Nwat_2009, Nwat_2259